One subsystem of model (LewisLabUCSD/iCHO3K), a genome-scale metabolic model of an organism or community that the file does not name: 24 reactions and 18 genes.

1. adenosylhomocysteinase
   H2O + S-Adenosyl-L-homocysteine <-> adenosine + L-homocysteine  (cytosol)
   Genes: (100750969) or (100767631) or (100754476)

2. cystathionine beta-synthase, EC 4.2.1.22
   L-serine + L-homocysteine -> H2O + L-cystathionine  (cytosol)
   Genes: 100762141

3. cystathionine g-lyase, EC 4.4.1.1
   H2O + L-cystathionine -> Ammonium + 2-Oxobutanoate + L-cysteine  (cytosol)
   Genes: 100752127

4. cysteine transaminase, EC 2.6.1.1, 2.6.1.3
   2-Oxoglutarate + L-cysteine <-> L-glutamate(1-) + 3-mercaptopyruvate  (cytosol)
   Genes: 100762297

5. L-Cysteate:2-oxoglutarate aminotransferase, EC 2.6.1.1
   2-Oxoglutarate + L-cysteate(1-) <-> L-glutamate(1-) + 3-sulfonatopyruvate(2-)  (cytosol)
   Genes: 100762297

6. L-sulfolactate dehydrogenase (NAD+), EC 1.1.1.310
   NAD(1-) + (S)-3-sulfonatolactate(2-) <-> H+ + NADH(2-) + 3-sulfonatopyruvate(2-)  (cytosol)
   Genes: (100764352) or (100756246)

7. 3-Mercaptolactate:NAD+ oxidoreductase
   NAD(1-) + 3-Mercaptolactate <-> H+ + NADH(2-) + 3-mercaptopyruvate  (cytosol)
   Genes: (100770821) or (100770347) or (100751959) or (100689064) or (100751672)

8. Glutathione:cystine oxidoreductase, EC 1.8.4.4
   L-cystine + 2 Reduced glutathione <-> 2 L-cysteine + Oxidized glutathione  (cytosol)

9. 3-mercaptolactate:cysteine reductase
   NAD(1-) + L-cysteine + 3-Mercaptolactate -> H+ + NADH(2-) + 3-mercaptolactate-cysteine disulfide  (cytosol)

10. NADPH:CoA-glutathione oxidoreductase EC:1.8.1.9, EC 1.8.1.10
   NADP(-3) + 2 L-cysteine <-> H+ + NADPH(-4) + L-cystine  (cytosol)

11. 2-Aminoacrylate sulfotransferase
   NADPH(-4) + 3'-Phosphoadenosine 5'-phosphosulfate; (2R,3S,4R,5R)-5-(6-amino-9H-purin-9-yl)-4-hydroxy-2-({[(sulfonatooxy)phosphinato]oxy}methyl)oxolan-3-yl phosphate + 2-aminoacrylic acid -> NADP(-3) + adenosine 3',5'-bismonophosphate(4-) + L-cysteate(1-)  (cytosol)

12. Formation of sulfocysteine
   H+ + L-cysteine + sulfite <-> S-Sulfo-L-cysteine  (cytosol)

13. methionine synthase, EC 2.1.1.13
   L-homocysteine + 5-Methyltetrahydrofolate -> H+ + L-methionine + 5,6,7,8-Tetrahydrofolate  (cytosol)
   Genes: 100763416

14. methionine adenosyltransferase, EC 2.5.1.6
   H2O + ATP(4-) + L-methionine -> phosphate + Diphosphate(3-) + S-Adenosyl-L-methionine  (cytosol)
   Genes: 100752327 and 100772831

15. L-Serine hydro-lyase (adding homocysteine) Glycine, serine and threonine metabolism EC:4.2.1.22
   H+ + L-serine + hydrosulfide -> H2O + L-cysteine  (cytosol)
   Genes: 100762141

16. 3-sulfino-alanine transaminase (irreversible), EC 2.6.1.1
   H+ + 2-Oxoglutarate + 3-sulfinato-L-alaninate(2-) -> L-glutamate(1-) + 3-Sulfinopyruvate  (cytosol)
   Genes: 100762297

17. 3-sulfinopyruvate hydrolase (spotaneous reaction), EC 3.13.1
   H2O + 3-Sulfinopyruvate -> H+ + pyruvate + sulfite  (cytosol)

18. sulfite oxidase, EC 1.8.2.1
   H2O [cytosol] + sulfite [cytosol] + 2 Ferricytochrome c [mitochondrion] -> 2 H+ [cytosol] + sulfate [cytosol] + 2 Ferrocytochrome C [mitochondrion]
   Genes: 100768542

19. 3-sulfino-alanine transaminase (irreversible), mitochondrial, EC 2.6.1.1
   H+ + 2-Oxoglutarate + 3-sulfinato-L-alaninate(2-) -> L-glutamate(1-) + 3-Sulfinopyruvate  (mitochondrion)
   Genes: 100762838

20. 3-sulfinopyruvate hydrolase (spotaneous reaction), mitochondrial, EC 3.13.1
   H2O + 3-Sulfinopyruvate -> H+ + pyruvate + sulfite  (mitochondrion)

21. Sulfite:oxygen oxidoreductase Sulfur metabolism EC:1.8.3.1
   H2O + O2 + sulfite -> Hydrogen peroxide + sulfate  (mitochondrion)

22. Putrescine:oxygen oxidoreductase (deaminating) Urea cycle and metabolism of amino groups EC:1.4.3.6, EC 1.4.3.10, 1.4.3.22
   H2O + O2 + 1,4-butanediammonium -> Ammonium + Hydrogen peroxide + 4-Aminobutanal  (extracellular space)

23. RE3009
   3'-Phosphoadenosine 5'-phosphosulfate; (2R,3S,4R,5R)-5-(6-amino-9H-purin-9-yl)-4-hydroxy-2-({[(sulfonatooxy)phosphinato]oxy}methyl)oxolan-3-yl phosphate + Reduced thioredoxin -> 2 H+ + adenosine 3',5'-bismonophosphate(4-) + Oxidized thioredoxin + sulfite  (cytosol)

24. L-sulfolactate transport (cytosol to extracellular)
   (S)-3-sulfonatolactate(2-) [cytosol] -> (S)-3-sulfonatolactate(2-) [extracellular space]

Genes: 100750969, 100767631, 100754476, 100770821, 100770347, 100751959, 100689064, 100751672, 100752327, 100772831, 100762141, 100762297, 100762838, 100752127, 100763416, 100764352, 100756246, 100768542

Subsystem: METHIONINE AND CYSTEINE METABOLISM